# Metabolic pathways - Sturnira hondurensis (part 5 of 13)
KEGG pathway shon01100
Organism: Sturnira hondurensis (Eukaryotes > Animals > Mammals > Chiroptera)
Projected from a reference pathway through KEGG orthologs, so not all of it need apply to this organism.

## UDP-Glc biosynthesis, Glc => UDP-Glc (module M00549, complete in this genome)
Step 2: alpha-D-Glucose 6-phosphate <=> D-Glucose 1-phosphate. D-Glucose 1-phosphate <=> alpha-D-Glucose 6-phosphate (R00959, EC 5.4.2.2). Catalysed by phosphoglucomutase: PGM1 (118985103); phosphoglucomutase / phosphopentomutase: PGM2 (118999651).
Step 3: D-Glucose 1-phosphate <=> UDP-glucose. UTP + D-Glucose 1-phosphate <=> Diphosphate + UDP-glucose (R00289, EC 2.7.7.9). Catalysed by UTP--glucose-1-phosphate uridylyltransferase: UGP2 (118988435).

## Betaine biosynthesis, choline => betaine (module M00555, complete in this genome)
Step 1: Choline <=> Betaine aldehyde. Choline + Acceptor <=> Betaine aldehyde + Reduced acceptor (R01025, EC 1.1.99.1). Catalysed by choline dehydrogenase: CHDH (118983347).
Step 2: Betaine aldehyde <=> Betaine. Betaine aldehyde + NAD+ + H2O <=> Betaine + NADH + 2 H+ (R02565, EC 1.2.1.8). Catalysed by aldehyde dehydrogenase family 7 member A1: ALDH7A1. Alternatively: Betaine aldehyde + NADP+ + H2O <=> Betaine + NADPH + 2 H+ (R02566, EC 1.2.1.8). Catalysed by aldehyde dehydrogenase family 7 member A1: ALDH7A1.

## Glycosphingolipid biosynthesis, ganglio series, LacCer => GT3 (module M00069, complete in this genome)
Step 1: Lactosylceramide <=> GM3. CMP-N-acetylneuraminate + Lactosylceramide <=> CMP + GM3 (R05937, EC 2.4.3.9). Catalysed by lactosylceramide alpha-2,3-sialyltransferase (sialyltransferase 9): ST3GAL5 (118982212).
Step 2: GM3 <=> GD3. CMP-N-acetylneuraminate + GM3 <=> CMP + GD3 (R05940, EC 2.4.3.8). Catalysed by alpha-N-acetylneuraminate alpha-2,8-sialyltransferase (sialyltransferase 8A): ST8SIA1 (118978440).
Step 3: GD3 <=> GT3. CMP-N-acetylneuraminate + GD3 <=> CMP + GT3 (R05947, EC 2.4.3.8). Catalysed by alpha-N-acetyl-neuraminate alpha-2,8-sialyltransferase (sialyltransferase 8E): ST8SIA5 (118978358); alpha-N-acetylneuraminate alpha-2,8-sialyltransferase (sialyltransferase 8A): ST8SIA1.

## Phosphatidylcholine (PC) biosynthesis, choline => PC (module M00090, complete in this genome)
Step 1: Choline <=> Choline phosphate. ATP + Choline <=> ADP + Choline phosphate (R01021, EC 2.7.1.32). Catalysed by choline/ethanolamine kinase: CHKB (118988734), CHKA (118998383).
Step 2: Choline phosphate <=> CDP-choline. CTP + Choline phosphate <=> Diphosphate + CDP-choline (R01890, EC 2.7.7.15). Catalysed by choline-phosphate cytidylyltransferase: PCYT1A (118980953), PCYT1B (118997059).
Step 3: CDP-choline <=> Phosphatidylcholine. CDP-choline + 1,2-Diacyl-sn-glycerol <=> CMP + Phosphatidylcholine (R01321, EC 2.7.8.2). Catalysed by diacylglycerol cholinephosphotransferase: CHPT1 (119002255); choline/ethanolamine phosphotransferase: CEPT1 (118981913).

## Phosphatidylcholine (PC) biosynthesis, PE => PC (module M00091, complete in this genome)
Step 1: Phosphatidylethanolamine <=> Phosphatidyl-N-methylethanolamine. S-Adenosyl-L-methionine + Phosphatidylethanolamine <=> S-Adenosyl-L-homocysteine + Phosphatidyl-N-methylethanolamine (R02056, EC 2.1.1.17). Catalysed by phosphatidylethanolamine/phosphatidyl-N-methylethanolamine N-methyltransferase: PEMT (119002807).
Step 2: Phosphatidyl-N-methylethanolamine <=> Phosphatidyl-N-dimethylethanolamine. S-Adenosyl-L-methionine + Phosphatidyl-N-methylethanolamine <=> S-Adenosyl-L-homocysteine + Phosphatidyl-N-dimethylethanolamine (R03424, EC 2.1.1.71). Catalysed by phosphatidylethanolamine/phosphatidyl-N-methylethanolamine N-methyltransferase: PEMT.
Step 3: Phosphatidyl-N-dimethylethanolamine <=> Phosphatidylcholine. S-Adenosyl-L-methionine + Phosphatidyl-N-dimethylethanolamine <=> S-Adenosyl-L-homocysteine + Phosphatidylcholine (R01320, EC 2.1.1.71). Catalysed by phosphatidylethanolamine/phosphatidyl-N-methylethanolamine N-methyltransferase: PEMT.

## Phosphatidylethanolamine (PE) biosynthesis, ethanolamine => PE (module M00092, complete in this genome)
Step 1: Ethanolamine <=> Ethanolamine phosphate. ATP + Ethanolamine <=> ADP + Ethanolamine phosphate (R01468, EC 2.7.1.82). Catalysed by ethanolamine kinase: ETNK1 (118978445), ETNK2 (119001658); choline/ethanolamine kinase: CHKB, CHKA.
Step 2: Ethanolamine phosphate <=> CDP-ethanolamine. CTP + Ethanolamine phosphate <=> Diphosphate + CDP-ethanolamine (R02038, EC 2.7.7.14). Catalysed by ethanolamine-phosphate cytidylyltransferase: PCYT2 (119002734).
Step 3: CDP-ethanolamine <=> Phosphatidylethanolamine. CDP-ethanolamine + 1,2-Diacyl-sn-glycerol <=> CMP + Phosphatidylethanolamine (R02057, EC 2.7.8.1). Catalysed by ethanolaminephosphotransferase: SELENOI (119001365); choline/ethanolamine phosphotransferase: CEPT1.

## Glycogen biosynthesis, glucose-1P => glycogen/starch (module M00854, complete in this genome)
Step 1: D-Glucose 1-phosphate <=> UDP-glucose. Reaction R00289 (UGP2), as in step 3 of module M00549.
Step 2: UDP-glucose <=> Amylose. UDP-glucose + Amylose <=> UDP + Amylose (R00292, EC 2.4.1.11). Catalysed by glycogen synthase: GYS2 (118978360); glycogenin: GYG2 (118974310), GYG1 (118997938).
Step 3: From the substrate of step 1: D-Glucose 1-phosphate <=> ADP-glucose. Reaction R00948. No gene is listed for this step.
Step 4: ADP-glucose <=> Amylose. Reaction R02421. No gene is listed for this step.
Step 5: Amylose <=> Starch (R02110, EC 2.4.1.18). Catalysed by 1,4-alpha-glucan branching enzyme: GBE1 (118995870).

## Proline metabolism (module M00972, complete in this genome)
Step 1: L-Ornithine <=> L-Glutamate 5-semialdehyde. L-Ornithine + 2-Oxoglutarate <=> L-Glutamate 5-semialdehyde + L-Glutamate (R00667, EC 2.6.1.13). Catalysed by ornithine--oxo-acid transaminase: OAT (118990540).
Step 2: L-Glutamate 5-semialdehyde <=> (S)-1-Pyrroline-5-carboxylate. L-Glutamate 5-semialdehyde <=> (S)-1-Pyrroline-5-carboxylate + H2O (R03314). Non-enzymatic.
Step 3: (S)-1-Pyrroline-5-carboxylate <=> L-Proline. L-Proline + NAD+ <=> (S)-1-Pyrroline-5-carboxylate + NADH + H+ (R01248, EC 1.5.1.2). Catalysed by pyrroline-5-carboxylate reductase: PYCR2, PYCR3, PYCR1. Alternatively: Reaction R01251 (PYCR2, PYCR3, PYCR1), as in step 4 of module M00015.
Step 4: L-Proline <=> (S)-1-Pyrroline-5-carboxylate. Reaction R01253. No gene is listed for this step.

## Betaine metabolism, animals, betaine => glycine (module M00974, complete in this genome)
Step 1: Betaine <=> N,N-Dimethylglycine. Betaine + L-Homocysteine <=> N,N-Dimethylglycine + L-Methionine (R02821, EC 2.1.1.5). Catalysed by betaine-homocysteine S-methyltransferase: BHMT (118977292).
Step 2: N,N-Dimethylglycine <=> Sarcosine. N,N-Dimethylglycine + Tetrahydrofolate + Electron-transferring flavoprotein <=> Sarcosine + 5,10-Methylenetetrahydrofolate + Reduced electron-transferring flavoprotein (R01565, EC 1.5.8.4). Catalysed by dimethylglycine dehydrogenase: DMGDH (118977291).
Step 3: Sarcosine <=> Glycine. Sarcosine + Tetrahydrofolate + Electron-transferring flavoprotein <=> Glycine + 5,10-Methylenetetrahydrofolate + Reduced electron-transferring flavoprotein (R00611, EC 1.5.8.3). Catalysed by sarcosine dehydrogenase: SARDH (118980108).

## GDP-Man biosynthesis, Man => GDP-Man (module M01015, complete in this genome)
Step 1: D-Mannose <=> D-Mannose 6-phosphate. ATP + D-Mannose <=> ADP + D-Mannose 6-phosphate (R01326, EC 2.7.1.1). Catalysed by hexokinase: HK1, HKDC1, HK3, HK2.
Step 2: D-Mannose 6-phosphate <=> D-Mannose 1-phosphate (R01818, EC 5.4.2.8). Catalysed by phosphomannomutase: PMM2 (118975741), PMM1 (119002338).
Step 3: D-Mannose 1-phosphate <=> GDP-mannose. GTP + D-Mannose 1-phosphate <=> Diphosphate + GDP-mannose (R00885, EC 2.7.7.13). Catalysed by mannose-1-phosphate guanylyltransferase: GMPPA (118975260), GMPPB (118989475).

## GABA biosynthesis, eukaryotes, putrescine => GABA (module M00135, complete in this genome)
Step 1: Putrescine <=> N-Acetylputrescine. Reaction R01156. No gene is listed for this step.
Step 2: N-Acetylputrescine <=> N4-Acetylaminobutanal. N-Acetylputrescine + H2O + Oxygen <=> N4-Acetylaminobutanal + Ammonia + Hydrogen peroxide (R04025, EC 1.4.3.4). Catalysed by monoamine oxidase: MAOB (118994607), MAOA (118994608).
Step 3: N4-Acetylaminobutanal <=> 4-Acetamidobutanoate. N4-Acetylaminobutanal + NAD+ + H2O <=> 4-Acetamidobutanoate + NADH + H+ (R05050, EC 1.2.1.3). Catalysed by aldehyde dehydrogenase (NAD+): ALDH1B1 (118979740), 118981744, ALDH2 (118991102), ALDH3A2 (119002789); aldehyde dehydrogenase family 9 member A1: ALDH9A1 (118979265); aldehyde dehydrogenase family 7 member A1: ALDH7A1.
Step 4: 4-Acetamidobutanoate <=> 4-Aminobutanoate. Reaction R01987. No gene is listed for this step.

## Lactosylceramide biosynthesis (module M00066, complete in this genome)
Step 1: N-Acylsphingosine <=> Glucosylceramide. UDP-glucose + N-Acylsphingosine <=> UDP + Glucosylceramide (R01497, EC 2.4.1.80). Catalysed by ceramide glucosyltransferase: UGCG (118979600).
Step 2: Glucosylceramide <=> Lactosylceramide. Glucosylceramide + UDP-alpha-D-galactose <=> Lactosylceramide + UDP (R03354, EC 2.4.1.274). Catalysed by beta-1,4-galactosyltransferase 6: B4GALT6 (118977575); beta-1,4-galactosyltransferase 5: B4GALT5 (118996480).

## Glutathione biosynthesis, glutamate => glutathione (module M00118, complete in this genome)
Step 1: L-Glutamate <=> gamma-L-Glutamyl-L-cysteine. ATP + L-Glutamate + L-Cysteine <=> ADP + Orthophosphate + gamma-L-Glutamyl-L-cysteine (R00894, EC 6.3.2.2). Catalysed by glutamate---cysteine ligase catalytic subunit: GCLC (118992937); glutamate---cysteine ligase regulatory subunit: GCLM (118986547).
Step 2: gamma-L-Glutamyl-L-cysteine <=> Glutathione. ATP + gamma-L-Glutamyl-L-cysteine + Glycine <=> ADP + Orthophosphate + Glutathione (R00497, EC 6.3.2.3). Catalysed by glutathione synthase: GSS (118985401).

## Cholecalciferol biosynthesis (module M00103, complete in this genome)
Step 1: 7-Dehydrocholesterol <=> Vitamin D3. 7-Dehydrocholesterol + hn <=> Vitamin D3 (R03311). Non-enzymatic.
Step 2: Vitamin D3 <=> Calcidiol. Calcidiol + [Oxidized NADPH---hemoprotein reductase] + H2O <=> Vitamin D3 + [Reduced NADPH---hemoprotein reductase] + Oxygen (R03611, EC 1.14.14.24). Catalysed by vitamin D 25-hydroxylase: CYP2R1 (118989725).
Step 3: Calcidiol <=> Calcitriol. Calcidiol + 2 Reduced adrenal ferredoxin + 2 H+ + Oxygen <=> Calcitriol + Oxidized adrenal ferredoxin + H2O (R03610, EC 1.14.15.18). Catalysed by calcidiol 1-monooxygenase (25-hydroxyvitamin D3 1alpha-hydroxylase): CYP27B1 (118975885).

## Sphingosine degradation (module M00100, complete in this genome)
Step 1: Sphingosine <=> Sphingosine 1-phosphate. Sphingosine + ATP <=> Sphingosine 1-phosphate + ADP (R01926, EC 2.7.1.91). Catalysed by sphingosine kinase: SPHK1 (119000132).
Step 2: Sphingosine 1-phosphate <=> Ethanolamine phosphate. Sphingosine 1-phosphate <=> Ethanolamine phosphate + Hexadecenal (R06516, EC 4.1.2.27). Catalysed by sphinganine-1-phosphate aldolase: SGPL1 (118993444).

## Glycosphingolipid biosynthesis, globo-series, LacCer => Gb4Cer (module M00068, complete in this genome)
Step 1: Lactosylceramide <=> Globotriaosylceramide. UDP-D-galactose + Lactosylceramide <=> UDP + Globotriaosylceramide (R05960, EC 2.4.1.228). Catalysed by lactosylceramide 4-alpha-galactosyltransferase: A4GALT (118974919).
Step 2: Globotriaosylceramide <=> Globoside. UDP-N-acetyl-D-galactosamine + Globotriaosylceramide <=> UDP + Globoside (R05962, EC 2.4.1.79). Catalysed by galactosylgalactosylglucosylceramide beta-D-acetylgalactosaminyltransferase: B3GALNT1 (118987441).

## Glycosphingolipid biosynthesis, lacto-series, LacCer => Lc4Cer (module M00070, complete in this genome)
Step 1: Lactosylceramide <=> Lc3Cer. UDP-N-acetyl-D-glucosamine + Lactosylceramide <=> UDP + Lc3Cer (R05971, EC 2.4.1.206). Catalysed by beta-1,3-N-acetylglucosaminyltransferase 5: B3GNT5 (118974194).
Step 2: Lc3Cer <=> Lc4Cer. UDP-D-galactose + Lc3Cer <=> UDP + Lc4Cer (R06006, EC 2.4.1.86). Catalysed by beta-1,3-galactosyltransferase 5: B3GALT5 (118984835); beta-1,3-galactosyltransferase 1: B3GALT1 (118985749); beta-1,3-galactosyltransferase 2: B3GALT2 (119003261).

## Glycogen degradation, glycogen => glucose-6P (module M00855, complete in this genome)
Step 1: Starch <=> D-Glucose 1-phosphate. Starch + Orthophosphate <=> Amylose + D-Glucose 1-phosphate (R02111, EC 2.4.1.1). Catalysed by glycogen phosphorylase: PYGM (118991687), PYGL (118992386); glycogen debranching enzyme: AGL (118990640).
Step 2: D-Glucose 1-phosphate <=> D-Glucose 6-phosphate (R08639, EC 5.4.2.2). Catalysed by phosphoglucomutase: PGM1.

## GDP-L-Fuc biosynthesis, GDP-Man => GDP-L-Fuc (module M01016, complete in this genome)
Step 1: GDP-mannose <=> GDP-4-dehydro-6-deoxy-D-mannose. GDP-mannose <=> GDP-4-dehydro-6-deoxy-D-mannose + H2O (R00888, EC 4.2.1.47). Catalysed by GDPmannose 4,6-dehydratase: GMDS (119003489).
Step 2: GDP-4-dehydro-6-deoxy-D-mannose <=> GDP-L-fucose. GDP-L-fucose + NADP+ <=> GDP-4-dehydro-6-deoxy-D-mannose + NADPH + H+ (R05692, EC 1.1.1.271). Catalysed by GDP-L-fucose synthase: GFUS (118988860).

## GDP-L-Fuc biosynthesis, L-Fuc => GDP-L-Fuc (module M01001, complete in this genome)
Step 1: L-Fucose <=> L-Fucose 1-phosphate. ATP + L-Fucose <=> ADP + L-Fucose 1-phosphate (R03161, EC 2.7.1.52). Catalysed by fucokinase: FCSK (118999269).
Step 2: L-Fucose 1-phosphate <=> GDP-L-fucose. GTP + L-Fucose 1-phosphate <=> Diphosphate + GDP-L-fucose (R01951, EC 2.7.7.30). Catalysed by fucose-1-phosphate guanylyltransferase: FPGT (118984425).

## Bile acid biosynthesis, cholesterol => cholate/chenodeoxycholate (module M00104, partly present)
Step 1: Cholesterol <=> 7alpha-Hydroxycholesterol. Cholesterol + Oxygen + [Reduced NADPH---hemoprotein reductase] <=> 7alpha-Hydroxycholesterol + [Oxidized NADPH---hemoprotein reductase] + H2O (R01463, EC 1.14.14.23). Catalysed by cholesterol 7alpha-monooxygenase: CYP7A1 (118974982).
Step 2: 7alpha-Hydroxycholesterol <=> 7alpha-Hydroxycholest-4-en-3-one. Reaction R04263. No gene is listed for this step.
Step 3: 7alpha-Hydroxycholest-4-en-3-one <=> 4-Cholesten-7alpha,12alpha-diol-3-one. 7alpha-Hydroxycholest-4-en-3-one + [Reduced NADPH---hemoprotein reductase] + Oxygen <=> 4-Cholesten-7alpha,12alpha-diol-3-one + [Oxidized NADPH---hemoprotein reductase] + H2O (R04826, EC 1.14.14.139). Catalysed by sterol 12-alpha-hydroxylase: CYP8B1 (118976225).
Step 4: 4-Cholesten-7alpha,12alpha-diol-3-one <=> 7alpha,12alpha-Dihydroxy-5beta-cholestan-3-one. 7alpha,12alpha-Dihydroxy-5beta-cholestan-3-one + NADP+ <=> 4-Cholesten-7alpha,12alpha-diol-3-one + NADPH + H+ (R04823, EC 1.3.1.3). Catalysed by 3-oxo-5-beta-steroid 4-dehydrogenase: AKR1D1 (118989102).
Step 5: 7alpha,12alpha-Dihydroxy-5beta-cholestan-3-one <=> 3alpha,7alpha,12alpha-Trihydroxy-5beta-cholestane. Reaction R04824 or R04825. No gene is listed for this step.
Step 6: 3alpha,7alpha,12alpha-Trihydroxy-5beta-cholestane <=> 3alpha,7alpha,12alpha,26-Tetrahydroxy-5beta-cholestane. 3alpha,7alpha,12alpha-Trihydroxy-5beta-cholestane + Oxygen + 2 H+ + 2 Reduced adrenal ferredoxin <=> 3alpha,7alpha,12alpha,26-Tetrahydroxy-5beta-cholestane + H2O + 2 Oxidized adrenal ferredoxin (R04807, EC 1.14.15.15). Catalysed by cholestanetriol 26-monooxygenase: CYP27A1 (118975441).
Step 7: 3alpha,7alpha,12alpha,26-Tetrahydroxy-5beta-cholestane <=> 3alpha,7alpha,12alpha-Trihydroxy-5beta-cholestan-26-al (R08759, EC 1.14.15.15). Catalysed by cholestanetriol 26-monooxygenase: CYP27A1.
Step 8: 3alpha,7alpha,12alpha-Trihydroxy-5beta-cholestan-26-al <=> 3alpha,7alpha,12alpha-Trihydroxy-5beta-cholestanoate. 3alpha,7alpha,12alpha-Trihydroxy-5beta-cholestan-26-al + Oxygen + 2 H+ + 2 Reduced adrenal ferredoxin <=> 3alpha,7alpha,12alpha-Trihydroxy-5beta-cholestanoate + H2O + 2 Oxidized adrenal ferredoxin (R08761, EC 1.14.15.15). Catalysed by cholestanetriol 26-monooxygenase: CYP27A1.
Step 9: 3alpha,7alpha,12alpha-Trihydroxy-5beta-cholestanoate <=> (25R)-3alpha,7alpha,12alpha-Trihydroxy-5beta-cholestan-26-oyl-CoA. 3alpha,7alpha,12alpha-Trihydroxy-5beta-cholestanoate + ATP + CoA <=> (25R)-3alpha,7alpha,12alpha-Trihydroxy-5beta-cholestan-26-oyl-CoA + AMP + Diphosphate (R08733, EC 6.2.1.7). Catalysed by solute carrier family 27 (fatty acid transporter), member 5: SLC27A5.
Step 10: (25R)-3alpha,7alpha,12alpha-Trihydroxy-5beta-cholestan-26-oyl-CoA <=> (25S)-3alpha,7alpha,12alpha-Trihydroxy-5beta-cholestan-26-oyl-CoA (R08734, EC 5.1.99.4). Catalysed by alpha-methylacyl-CoA racemase: AMACR (118998758).
Step 11: (25S)-3alpha,7alpha,12alpha-Trihydroxy-5beta-cholestan-26-oyl-CoA <=> (24E)-3alpha,7alpha,12alpha-Trihydroxy-5beta-cholest-24-enoyl-CoA. Reaction R08735 (ACOX2), as in step 1 of module M00862.
Step 12: (24E)-3alpha,7alpha,12alpha-Trihydroxy-5beta-cholest-24-enoyl-CoA <=> (24R,25R)-3alpha,7alpha,12alpha,24-Tetrahydroxy-5beta-cholestanoyl-CoA. Reaction R04813 (HSD17B4), as in step 2 of module M00862.
Step 13: (24R,25R)-3alpha,7alpha,12alpha,24-Tetrahydroxy-5beta-cholestanoyl-CoA <=> 3alpha,7alpha,12alpha-Trihydroxy-5beta-24-oxocholestanoyl-CoA. Reaction R04812 (HSD17B4), as in step 3 of module M00862.
Step 14: 3alpha,7alpha,12alpha-Trihydroxy-5beta-24-oxocholestanoyl-CoA <=> Choloyl-CoA. Reaction R03719 (SCP2), as in step 4 of module M00862.
Step 15: Choloyl-CoA <=> Cholic acid. Choloyl-CoA + H2O <=> Cholic acid + CoA (R07296, EC 3.1.2.27). Catalysed by bile acid-CoA:amino acid N-acyltransferase: BAAT; acyl-CoA thioesterase 8: ACOT8 (118985546).
Step 16: From the product of step 2: 7alpha-Hydroxycholest-4-en-3-one <=> 7alpha-Hydroxy-5beta-cholestan-3-one. 7alpha-Hydroxy-5beta-cholestan-3-one + NADP+ <=> 7alpha-Hydroxycholest-4-en-3-one + NADPH + H+ (R04817, EC 1.3.1.3). Catalysed by 3-oxo-5-beta-steroid 4-dehydrogenase: AKR1D1.
Step 17: 7alpha-Hydroxy-5beta-cholestan-3-one <=> 3alpha,7alpha-Dihydroxy-5beta-cholestane. Reaction R04818 or R04819. No gene is listed for this step.
Step 18: 3alpha,7alpha-Dihydroxy-5beta-cholestane <=> 3alpha,7alpha,26-Trihydroxy-5beta-cholestane. 3alpha,7alpha-Dihydroxy-5beta-cholestane + Oxygen + 2 H+ + 2 Reduced adrenal ferredoxin <=> 3alpha,7alpha,26-Trihydroxy-5beta-cholestane + H2O + 2 Oxidized adrenal ferredoxin (R04806, EC 1.14.15.15). Catalysed by cholestanetriol 26-monooxygenase: CYP27A1.
Step 19: 3alpha,7alpha,26-Trihydroxy-5beta-cholestane <=> 3alpha,7alpha-Dihydroxy-5beta-cholestan-26-al (R08758, EC 1.14.15.15). Catalysed by cholestanetriol 26-monooxygenase: CYP27A1.
Step 20: 3alpha,7alpha-Dihydroxy-5beta-cholestan-26-al <=> 3alpha,7alpha-Dihydroxy-5beta-cholestanate. 3alpha,7alpha-Dihydroxy-5beta-cholestan-26-al + Oxygen + 2 H+ + 2 Reduced adrenal ferredoxin <=> 3alpha,7alpha-Dihydroxy-5beta-cholestanate + H2O + 2 Oxidized adrenal ferredoxin (R08760, EC 1.14.15.15). Catalysed by cholestanetriol 26-monooxygenase: CYP27A1.
Step 21: 3alpha,7alpha-Dihydroxy-5beta-cholestanate <=> (25R)-3alpha,7alpha-Dihydroxy-5beta-cholestanoyl-CoA. 3alpha,7alpha-Dihydroxy-5beta-cholestanate + ATP + CoA <=> (25R)-3alpha,7alpha-Dihydroxy-5beta-cholestanoyl-CoA + AMP + Diphosphate (R08738, EC 6.2.1.7). Catalysed by solute carrier family 27 (fatty acid transporter), member 5: SLC27A5.
Step 22: (25R)-3alpha,7alpha-Dihydroxy-5beta-cholestanoyl-CoA <=> (25S)-3alpha,7alpha-Dihydroxy-5beta-cholestanoyl-CoA (R08739, EC 5.1.99.4). Catalysed by alpha-methylacyl-CoA racemase: AMACR.
Step 23: (25S)-3alpha,7alpha-Dihydroxy-5beta-cholestanoyl-CoA <=> (24E)-3alpha,7alpha-Dihydroxy-5beta-cholest-24-enoyl-CoA. Reaction R08740 (ACOX2), as in step 5 of module M00862.
Step 24: (24E)-3alpha,7alpha-Dihydroxy-5beta-cholest-24-enoyl-CoA <=> (24R,25R)-3alpha,7alpha,24-Trihydroxy-5beta-cholestanoyl-CoA. Reaction R04809 (HSD17B4), as in step 6 of module M00862.
Step 25: (24R,25R)-3alpha,7alpha,24-Trihydroxy-5beta-cholestanoyl-CoA <=> 3alpha,7alpha-Dihydroxy-5beta-24-oxocholestanoyl-CoA. Reaction R04810 (HSD17B4), as in step 7 of module M00862.
Step 26: 3alpha,7alpha-Dihydroxy-5beta-24-oxocholestanoyl-CoA <=> Chenodeoxycholoyl-CoA. Reaction R04811 (SCP2), as in step 8 of module M00862.
Step 27: Chenodeoxycholoyl-CoA <=> Chenodeoxycholate. Chenodeoxycholate + CoA <=> Chenodeoxycholoyl-CoA + H2O (R03974, EC 3.1.2.27). Catalysed by bile acid-CoA:amino acid N-acyltransferase: BAAT; acyl-CoA thioesterase 8: ACOT8.

## N-glycan precursor biosynthesis (module M00055, partly present)
Step 1: Dolichyl phosphate <=> N-Acetyl-D-glucosaminyldiphosphodolichol. UDP-N-acetyl-alpha-D-glucosamine + Dolichyl phosphate <=> UMP + N-Acetyl-D-glucosaminyldiphosphodolichol (R05969, EC 2.7.8.15). Catalysed by UDP-N-acetylglucosamine--dolichyl-phosphate N-acetylglucosaminephosphotransferase: DPAGT1 (119001915).
Step 2: N-Acetyl-D-glucosaminyldiphosphodolichol <=> N,N'-Chitobiosyldiphosphodolichol. UDP-N-acetyl-D-glucosamine + N-Acetyl-D-glucosaminyldiphosphodolichol <=> UDP + N,N'-Chitobiosyldiphosphodolichol (R05970, EC 2.4.1.141). Catalysed by beta-1,4-N-acetylglucosaminyltransferase: 118984040, ALG13 (118996649); beta-1,4-N-acetylglucosaminyltransferase: ALG14 (118990655).
Step 3: N,N'-Chitobiosyldiphosphodolichol <=> (GlcNAc)2 (Man)1 (PP-Dol)1. GDP-D-mannose + N,N'-Chitobiosyldiphosphodolichol <=> GDP + G00003 (R05972, EC 2.4.1.142). Catalysed by beta-1,4-mannosyltransferase: ALG1 (118975824).
Step 4: (GlcNAc)2 (Man)1 (PP-Dol)1 <=> (GlcNAc)2 (Man)2 (PP-Dol)1. GDP-D-mannose + G00003 <=> GDP + G00004 (R05973, EC 2.4.1.132). Catalysed by alpha-1,3/alpha-1,6-mannosyltransferase: ALG2 (118979624).
Step 5: (GlcNAc)2 (Man)2 (PP-Dol)1 <=> (GlcNAc)2 (Man)3 (PP-Dol)1. GDP-D-mannose + G00004 <=> GDP + G00005 (R06238, EC 2.4.1.257). Catalysed by alpha-1,3/alpha-1,6-mannosyltransferase: ALG2.
Step 6: (GlcNAc)2 (Man)3 (PP-Dol)1 <=> (GlcNAc)2 (Man)4 (PP-Dol)1. G00005 + GDP-D-mannose <=> G10526 + GDP (R06127, EC 2.4.1.131). Catalysed by alpha-1,2-mannosyltransferase: ALG11 (118994817).
Step 7: (GlcNAc)2 (Man)4 (PP-Dol)1 <=> (GlcNAc)2 (Man)5 (PP-Dol)1. G10526 + GDP-D-mannose <=> G00006 + GDP (R06128, EC 2.4.1.131). Catalysed by alpha-1,2-mannosyltransferase: ALG11.
Step 8: (GlcNAc)2 (Man)5 (PP-Dol)1 <=> (GlcNAc)2 (Man)6 (PP-Dol)1. Dolichyl phosphate D-mannose + G00006 <=> Dolichyl phosphate + G10595 (R06258, EC 2.4.1.258). Catalysed by alpha-1,3-mannosyltransferase: ALG3 (119004248).
Step 9: (GlcNAc)2 (Man)6 (PP-Dol)1 <=> (GlcNAc)2 (Man)7 (PP-Dol)1. Dolichyl phosphate D-mannose + G10595 <=> Dolichyl phosphate + G10596 (R06259, EC 2.4.1.259). Catalysed by alpha-1,2-mannosyltransferase: ALG9 (119000518).
Step 10: (GlcNAc)2 (Man)7 (PP-Dol)1 <=> (GlcNAc)2 (Man)8 (PP-Dol)1. Dolichyl phosphate D-mannose + G10596 <=> Dolichyl phosphate + G10597 (R06260, EC 2.4.1.260). Catalysed by alpha-1,6-mannosyltransferase: ALG12 (118989148).
Step 11: (GlcNAc)2 (Man)8 (PP-Dol)1 <=> (GlcNAc)2 (Man)9 (PP-Dol)1. Dolichyl phosphate D-mannose + G10597 <=> Dolichyl phosphate + G00007 (R06261, EC 2.4.1.261). Catalysed by alpha-1,2-mannosyltransferase: ALG9.
Step 12: From the substrate of step 1: Dolichyl phosphate <=> Dolichyl beta-D-glucosyl phosphate. UDP-glucose + Dolichyl phosphate <=> UDP + Dolichyl beta-D-glucosyl phosphate (R01005, EC 2.4.1.117). Catalysed by dolichyl-phosphate beta-glucosyltransferase: ALG5 (118994864).
Step 13: Dolichyl beta-D-glucosyl phosphate + (GlcNAc)2 (Man)9 (PP-Dol)1 <=> (Glc)1 (GlcNAc)2 (Man)9 (PP-Dol)1. Dolichyl D-glucosyl phosphate + G00007 <=> Dolichyl phosphate + G10598 (R06262, EC 2.4.1.267). Catalysed by alpha-1,3-glucosyltransferase: ALG6 (118985169).
Step 14: (Glc)1 (GlcNAc)2 (Man)9 (PP-Dol)1 <=> (Glc)2 (GlcNAc)2 (Man)9 (PP-Dol)1. Reaction R06263. No gene is listed for this step.
Step 15: (Glc)2 (GlcNAc)2 (Man)9 (PP-Dol)1 <=> (Glc)3 (GlcNAc)2 (Man)9 (PP-Dol)1. Dolichyl D-glucosyl phosphate + G10599 <=> Dolichyl phosphate + G00008 (R06264, EC 2.4.1.256). Catalysed by alpha-1,2-glucosyltransferase: 118995213.

## Photorespiration (module M00532, partly present)
Step 1: D-Ribulose 1,5-bisphosphate <=> 2-Phosphoglycolate + 3-Phospho-D-glycerate. Reaction R03140. No gene is listed for this step.
Step 2: 2-Phosphoglycolate <=> Glycolate. 2-Phosphoglycolate + H2O <=> Glycolate + Orthophosphate (R01334, EC 3.1.3.18). Catalysed by phosphoglycolate phosphatase: PGP (118978780).
Step 3: Glycolate + Oxygen <=> Glyoxylate + Hydrogen peroxide (R00475, EC 1.1.3.15). Catalysed by (S)-2-hydroxy-acid oxidase: HAO2 (118981948), HAO1 (118990872).
Step 4: Hydrogen peroxide => Oxygen. 2 Hydrogen peroxide <=> Oxygen + 2 H2O (R00009, EC 1.11.1.6). Catalysed by catalase: 118982193, CAT (118983164).
Step 5: From the product of step 3: Glyoxylate + L-Glutamate <=> 2-Oxoglutarate + Glycine. Glycine + 2-Oxoglutarate <=> Glyoxylate + L-Glutamate (R00372, EC 2.6.1.44). Catalysed by alanine-glyoxylate transaminase / (R)-3-amino-2-methylpropionate-pyruvate transaminase: AGXT2 (118998768); alanine-glyoxylate transaminase / serine-glyoxylate transaminase / serine-pyruvate transaminase: AGXT (119003113).
* Alternative to step 5: Glyoxylate <=> Glycine. L-Alanine + Glyoxylate <=> Pyruvate + Glycine (R00369, EC 2.6.1.44). Catalysed by alanine-glyoxylate transaminase / (R)-3-amino-2-methylpropionate-pyruvate transaminase: AGXT2; alanine-glyoxylate transaminase / serine-glyoxylate transaminase / serine-pyruvate transaminase: AGXT.
Step 6: Glycine <=> L-Serine. Reaction R00945 (SHMT2, SHMT1), as in step 1 of module M00141.
Step 7: L-Serine + Glyoxylate <=> Hydroxypyruvate + Glycine (R00588, EC 2.6.1.45). Catalysed by alanine-glyoxylate transaminase / serine-glyoxylate transaminase / serine-pyruvate transaminase: AGXT.
Step 8: Hydroxypyruvate <=> D-Glycerate. D-Glycerate + NAD+ <=> Hydroxypyruvate + NADH + H+ (R01388, EC 1.1.1.81). Catalysed by glyoxylate/hydroxypyruvate reductase: GRHPR (118979617). Alternatively: D-Glycerate + NADP+ <=> Hydroxypyruvate + NADPH + H+ (R01392, EC 1.1.1.79, 1.1.1.81). Catalysed by glyoxylate/hydroxypyruvate reductase: GRHPR.
Step 9: D-Glycerate <=> 3-Phospho-D-glycerate. Reaction R01514. No gene is listed for this step.
Step 10: From the product of step 7: Glycine <=> Ammonia. Reaction R01221 (GLDC, DLD, AMT, GCSH), as in step 4 of module M00621.

## Tetrahydrofolate biosynthesis, GTP => THF (module M00126, partly present)
Step 1: GTP <=> Formamidopyrimidine nucleoside triphosphate. Reaction R00428 (GCH1), as in step 1 of module M00842.
Step 2: Formamidopyrimidine nucleoside triphosphate <=> 2,5-Diaminopyrimidine nucleoside triphosphate. Reaction R05046 (GCH1), as in step 2 of module M00842.
Step 3: 2,5-Diaminopyrimidine nucleoside triphosphate <=> 2,5-Diamino-6-(5'-triphosphoryl-3',4'-trihydroxy-2'-oxopentyl)-amino-4-oxopyrimidine. Reaction R05048 (GCH1), as in step 3 of module M00842.
Step 4: 2,5-Diamino-6-(5'-triphosphoryl-3',4'-trihydroxy-2'-oxopentyl)-amino-4-oxopyrimidine <=> 7,8-Dihydroneopterin 3'-triphosphate. Reaction R04639 (GCH1), as in step 4 of module M00842.
Step 5: 7,8-Dihydroneopterin 3'-triphosphate <=> Dihydroneopterin phosphate. Reaction R04638. No gene is listed for this step.
Step 6: Dihydroneopterin phosphate <=> 7,8-Dihydroneopterin. Reaction R04621. No gene is listed for this step.
* Alternative to steps 5-6: 7,8-Dihydroneopterin 3'-triphosphate <=> 7,8-Dihydroneopterin. 7,8-Dihydroneopterin 3'-triphosphate + 3 H2O <=> 7,8-Dihydroneopterin + 3 Orthophosphate (R04620, EC 3.1.3.1). Catalysed by alkaline phosphatase: ALPL (118977757), 118999173.
Step 7: 7,8-Dihydroneopterin <=> 6-(Hydroxymethyl)-7,8-dihydropterin. Reaction R03504. No gene is listed for this step.
Step 8: 6-(Hydroxymethyl)-7,8-dihydropterin <=> 6-Hydroxymethyl-7,8-dihydropterin diphosphate. Reaction R03503. No gene is listed for this step.
Step 9: From the product of step 7: 6-(Hydroxymethyl)-7,8-dihydropterin <=> Dihydropteroate. Reaction R03066. No gene is listed for this step.
Step 10: From the product of step 8: 6-Hydroxymethyl-7,8-dihydropterin diphosphate <=> Dihydropteroate. Reaction R03067. No gene is listed for this step.
Step 11: Dihydropteroate <=> Dihydrofolate. ATP + Dihydropteroate + L-Glutamate <=> ADP + Orthophosphate + Dihydrofolate (R02237, EC 6.3.2.17). Catalysed by folylpolyglutamate synthase: FPGS (118980341).
Step 12: Dihydrofolate <=> Tetrahydrofolate. Tetrahydrofolate + NAD+ <=> Dihydrofolate + NADH + H+ (R00936, EC 1.5.1.3). Catalysed by dihydrofolate reductase: DHFR (118977515). Alternatively: Tetrahydrofolate + NADP+ <=> Dihydrofolate + NADPH + H+ (R00939, EC 1.5.1.3). Catalysed by dihydrofolate reductase: DHFR.

## De novo purine biosynthesis, PRPP + glutamine => IMP (module M00048, partly present)
Step 1: 5-Phospho-alpha-D-ribose 1-diphosphate + L-Glutamine <=> 5-Phosphoribosylamine. 5-Phosphoribosylamine + Diphosphate + L-Glutamate <=> L-Glutamine + 5-Phospho-alpha-D-ribose 1-diphosphate + H2O (R01072, EC 2.4.2.14). Catalysed by amidophosphoribosyltransferase: PPAT (118978571).
Step 2: 5-Phosphoribosylamine <=> 5'-Phosphoribosylglycinamide. ATP + 5-Phosphoribosylamine + Glycine <=> ADP + Orthophosphate + 5'-Phosphoribosylglycinamide (R04144, EC 6.3.4.13). Catalysed by phosphoribosylamine--glycine ligase / phosphoribosylglycinamide formyltransferase / phosphoribosylformylglycinamidine cyclo-ligase: GART (118983252).
Step 3: 5'-Phosphoribosylglycinamide <=> 5'-Phosphoribosyl-N-formylglycinamide. 10-Formyltetrahydrofolate + 5'-Phosphoribosylglycinamide <=> Tetrahydrofolate + 5'-Phosphoribosyl-N-formylglycinamide (R04325, EC 2.1.2.2). Catalysed by phosphoribosylamine--glycine ligase / phosphoribosylglycinamide formyltransferase / phosphoribosylformylglycinamidine cyclo-ligase: GART.
Step 4: 5'-Phosphoribosyl-N-formylglycinamide <=> 2-(Formamido)-N1-(5'-phosphoribosyl)acetamidine. ATP + 5'-Phosphoribosyl-N-formylglycinamide + L-Glutamine + H2O <=> ADP + Orthophosphate + 2-(Formamido)-N1-(5'-phosphoribosyl)acetamidine + L-Glutamate (R04463, EC 6.3.5.3). Catalysed by phosphoribosylformylglycinamidine synthase: PFAS (118974668).
Step 5: 2-(Formamido)-N1-(5'-phosphoribosyl)acetamidine <=> Aminoimidazole ribotide. ATP + 2-(Formamido)-N1-(5'-phosphoribosyl)acetamidine <=> ADP + Orthophosphate + Aminoimidazole ribotide (R04208, EC 6.3.3.1). Catalysed by phosphoribosylamine--glycine ligase / phosphoribosylglycinamide formyltransferase / phosphoribosylformylglycinamidine cyclo-ligase: GART.
Step 6: Aminoimidazole ribotide <=> 5-Carboxyamino-1-(5-phospho-D-ribosyl)imidazole. Reaction R07404. No gene is listed for this step.
Step 7: 5-Carboxyamino-1-(5-phospho-D-ribosyl)imidazole <=> 1-(5-Phospho-D-ribosyl)-5-amino-4-imidazolecarboxylate. Reaction R07405. No gene is listed for this step.
* Alternative to steps 6-7: Aminoimidazole ribotide <=> 1-(5-Phospho-D-ribosyl)-5-amino-4-imidazolecarboxylate. 1-(5-Phospho-D-ribosyl)-5-amino-4-imidazolecarboxylate <=> Aminoimidazole ribotide + CO2 (R04209, EC 4.1.1.21). Catalysed by phosphoribosylaminoimidazole carboxylase / phosphoribosylaminoimidazole-succinocarboxamide synthase: PAICS (118978572).
Step 8: 1-(5-Phospho-D-ribosyl)-5-amino-4-imidazolecarboxylate <=> 1-(5'-Phosphoribosyl)-5-amino-4-(N-succinocarboxamide)-imidazole. ATP + 1-(5-Phospho-D-ribosyl)-5-amino-4-imidazolecarboxylate + L-Aspartate <=> ADP + Orthophosphate + 1-(5'-Phosphoribosyl)-5-amino-4-(N-succinocarboxamide)-imidazole (R04591, EC 6.3.2.6). Catalysed by phosphoribosylaminoimidazole carboxylase / phosphoribosylaminoimidazole-succinocarboxamide synthase: PAICS.
Step 9: 1-(5'-Phosphoribosyl)-5-amino-4-(N-succinocarboxamide)-imidazole <=> 1-(5'-Phosphoribosyl)-5-amino-4-imidazolecarboxamide. 1-(5'-Phosphoribosyl)-5-amino-4-(N-succinocarboxamide)-imidazole <=> Fumarate + 1-(5'-Phosphoribosyl)-5-amino-4-imidazolecarboxamide (R04559, EC 4.3.2.2). Catalysed by adenylosuccinate lyase: ADSL.
Step 10: 1-(5'-Phosphoribosyl)-5-amino-4-imidazolecarboxamide <=> 1-(5'-Phosphoribosyl)-5-formamido-4-imidazolecarboxamide. Reaction R04560 or R06975. No gene is listed for this step.
Step 11: 1-(5'-Phosphoribosyl)-5-formamido-4-imidazolecarboxamide <=> IMP. Reaction R01127. No gene is listed for this step.
